A KEGG organism pathway
Organism: Corynebacterium deserti (Prokaryotes > Bacteria > Actinomycetota > Corynebacterium) (part 4 of 6)
The steps and any description are KEGG's general ones. This genome's genes are matched to them by orthology.

[Reaction sequence 57]
3) Phenylpyruvate <=> L-Phenylalanine. L-Phenylalanine + 2-Oxoglutarate <=> Phenylpyruvate + L-Glutamate (R00694, EC 2.6.1.9). Catalysed by histidinol-phosphate aminotransferase: pat, hisC.

[Reaction sequence 58]
1) Chorismate <=> Prephenate. Reaction R01715 (CDES_04305), as in step 1 of reaction sequence 57.
2) Prephenate <=> 3-(4-Hydroxyphenyl)pyruvate. Prephenate + NAD+ <=> 3-(4-Hydroxyphenyl)pyruvate + CO2 + NADH + H+ (R01728, EC 1.3.1.12). Catalysed by prephenate dehydrogenase: CDES_01255.
3) 3-(4-Hydroxyphenyl)pyruvate <=> L-Tyrosine. L-Tyrosine + 2-Oxoglutarate <=> 3-(4-Hydroxyphenyl)pyruvate + L-Glutamate (R00734, EC 2.6.1.9). Catalysed by histidinol-phosphate aminotransferase: pat, hisC.

[Reaction sequence 59 (genes listed for only part of it)]
1) L-Glutamate <=> 4-Aminobutanoate. Reaction R00261. No gene is listed for this step.
2) 4-Aminobutanoate <=> Succinate semialdehyde. 4-Aminobutanoate + 2-Oxoglutarate <=> Succinate semialdehyde + L-Glutamate (R01648, EC 2.6.1.19). Catalysed by 4-aminobutyrate aminotransferase / (S)-3-amino-2-methylpropionate transaminase / 5-aminovalerate transaminase: gabT (CDES_02580).
3) Succinate semialdehyde <=> Succinate. Succinate semialdehyde + NAD+ + H2O <=> Succinate + NADH + H+ (R00713, EC 1.2.1.16). Catalysed by succinate-semialdehyde dehydrogenase / glutarate-semialdehyde dehydrogenase: gabD (CDES_02585), CDES_04295, gabD2 (CDES_12240). Alternatively: Succinate semialdehyde + NADP+ + H2O <=> Succinate + NADPH + H+ (R00714, EC 1.2.1.16, 1.2.1.79). Catalysed by succinate-semialdehyde dehydrogenase / glutarate-semialdehyde dehydrogenase: gabD, CDES_04295, gabD2.

[Reaction sequence 60 (genes listed for only part of it)]
1) L-Methionine <=> S-Adenosyl-L-methionine. Orthophosphate + Diphosphate + S-Adenosyl-L-methionine <=> ATP + L-Methionine + H2O (R00177, EC 2.5.1.6). Catalysed by S-adenosylmethionine synthetase: metK (CDES_08005).
2) S-Adenosyl-L-methionine <=> S-Adenosyl-L-homocysteine. S-Adenosyl-L-methionine + DNA cytosine <=> S-Adenosyl-L-homocysteine + 5-Methylcytosine in DNA (R04858, EC 2.1.1.37). Catalysed by DNA (cytosine-5)-methyltransferase 1: ngoFVIIM (CDES_05635).
3) S-Adenosyl-L-homocysteine <=> L-Homocysteine. S-Adenosyl-L-homocysteine + H2O <=> Adenosine + L-Homocysteine (R00192, EC 3.13.2.1). Catalysed by adenosylhomocysteinase: ahcY (CDES_03800).
4) L-Serine + L-Homocysteine <=> L-Cystathionine. Reaction R01290. No gene is listed for this step.

[Reaction sequence 61 (genes listed for only part of it)]
1) Tetrahydrofolate <=> 5,10-Methylenetetrahydrofolate. 5,10-Methylenetetrahydrofolate + Glycine + H2O <=> Tetrahydrofolate + L-Serine (R00945, EC 2.1.2.1). Catalysed by glycine hydroxymethyltransferase: glyA (CDES_04855).
2) 5,10-Methylenetetrahydrofolate <=> 5,10-Methenyltetrahydrofolate. 5,10-Methylenetetrahydrofolate + NADP+ <=> 5,10-Methenyltetrahydrofolate + NADPH (R01220, EC 1.5.1.5). Catalysed by methylenetetrahydrofolate dehydrogenase (NADP+) / methenyltetrahydrofolate cyclohydrolase: folD (CDES_03325).
3) 5,10-Methenyltetrahydrofolate <=> 10-Formyltetrahydrofolate. 5,10-Methenyltetrahydrofolate + H2O <=> 10-Formyltetrahydrofolate + H+ (R01655, EC 3.5.4.9). Catalysed by methylenetetrahydrofolate dehydrogenase (NADP+) / methenyltetrahydrofolate cyclohydrolase: folD.
4) 10-Formyltetrahydrofolate <=> Tetrahydrofolate. Reaction R00943. No gene is listed for this step.

[Reaction sequence 62 (genes listed for only part of it)]
1) Sulfate <=> Adenylyl sulfate. ATP + Sulfate <=> Diphosphate + Adenylyl sulfate (R00529, EC 2.7.7.4). Catalysed by sulfate adenylyltransferase subunit 1: cysNC (CDES_12600); sulfate adenylyltransferase subunit 2: mmcV (CDES_12605).
2) Adenylyl sulfate <=> 3'-Phosphoadenylyl sulfate. Reaction R00509. No gene is listed for this step.
3) 3'-Phosphoadenylyl sulfate <=> Sulfite. Thioredoxin + 3'-Phosphoadenylyl sulfate <=> Thioredoxin disulfide + Sulfite + Adenosine 3',5'-bisphosphate (R02021, EC 1.8.4.8). Catalysed by phosphoadenosine phosphosulfate reductase: cysH (CDES_12610).
4) Sulfite <=> Hydrogen sulfide. Hydrogen sulfide + 6 Oxidized ferredoxin + 3 H2O <=> Sulfite + 6 Reduced ferredoxin + 6 H+ (R00859, EC 1.8.7.1). Catalysed by sulfite reductase (ferredoxin): sir2 (CDES_12615).

[Reaction sequence 63 (genes listed for only part of it)]
1) Pyruvate <=> (R)-2-Methylmalate. Reaction R07399. No gene is listed for this step.
2) (R)-2-Methylmalate <=> 2-Methylmaleate. (R)-2-Methylmalate <=> 2-Methylmaleate + H2O (R03896, EC 4.2.1.35). Catalysed by 3-isopropylmalate/(R)-2-methylmalate dehydratase large subunit: leuC; 3-isopropylmalate/(R)-2-methylmalate dehydratase small subunit: leuD.
3) 2-Methylmaleate <=> D-erythro-3-Methylmalate. 2-Methylmaleate + H2O <=> D-erythro-3-Methylmalate (R03898, EC 4.2.1.35). Catalysed by 3-isopropylmalate/(R)-2-methylmalate dehydratase large subunit: leuC; 3-isopropylmalate/(R)-2-methylmalate dehydratase small subunit: leuD.
4) D-erythro-3-Methylmalate <=> 2-Oxobutanoate. 2-Oxobutanoate + CO2 + NADH + H+ <=> D-erythro-3-Methylmalate + NAD+ (R00994, EC 1.1.1.85). Catalysed by 3-isopropylmalate dehydrogenase: leuB.

[Reaction sequence 64 (genes listed for only part of it)]
1) Betaine <=> N,N-Dimethylglycine. Reaction R13016. No gene is listed for this step.
2) N,N-Dimethylglycine <=> Sarcosine. Reaction R01564 or R01565 or R13028. No gene is listed for this step.
3) Sarcosine <=> Glycine. Sarcosine + H2O + Oxygen <=> Glycine + Formaldehyde + Hydrogen peroxide (R00610, EC 1.5.3.1). Catalysed by sarcosine oxidase: CDES_07895.
4) Glycine <=> L-Serine. Reaction R00945 (glyA), as in step 1 of reaction sequence 61.
5) L-Serine <=> Pyruvate. L-Serine <=> Pyruvate + Ammonia (R00220, EC 4.3.1.17, 4.3.1.19). Catalysed by L-serine dehydratase: sdaA (CDES_08225); threonine dehydratase: ilvA (CDES_09595).

[Reaction sequence 65]
1) Starch <=> D-Glucose 1-phosphate. Starch + Orthophosphate <=> Amylose + D-Glucose 1-phosphate (R02111, EC 2.4.1.1). Catalysed by glycogen phosphorylase: pygM (CDES_06305); 4-alpha-glucanotransferase: malQ (CDES_10405).
2) D-Glucose 1-phosphate <=> D-Glucose 6-phosphate (R08639, EC 5.4.2.2). Catalysed by phosphoglucomutase: celB.

[Reaction sequence 66 (genes listed for only part of it)]
1) GMP <=> Guanosine. GMP + H2O <=> Guanosine + Orthophosphate (R01227, EC 3.1.3.5). Catalysed by 5'-nucleotidase: nuc2; 5'-nucleotidase: CDES_10210.
2) Guanosine <=> Guanine. Guanosine + Orthophosphate <=> Guanine + alpha-D-Ribose 1-phosphate (R02147, EC 2.4.2.1). Catalysed by purine-nucleoside/S-methyl-5'-thioadenosine phosphorylase / adenosine deaminase: CDES_09745.
3) Guanine <=> Xanthine. Reaction R01676. No gene is listed for this step.
4) Xanthine <=> Urate. Reaction R02103 or R02107. No gene is listed for this step.

[Further reactions]
* 3-Oxohexanoyl-CoA <=> Butanoyl-CoA + Acetyl-CoA. Acetyl-CoA + Butanoyl-CoA <=> CoA + 3-Oxohexanoyl-CoA (R01177, EC 2.3.1.9). Catalysed by acetyl-CoA C-acetyltransferase: CDES_05705, CDES_10880, thlA (CDES_13950).
* Acetoacetyl-CoA <=> Acetyl-CoA. 2 Acetyl-CoA <=> CoA + Acetoacetyl-CoA (R00238, EC 2.3.1.9). Catalysed by acetyl-CoA C-acetyltransferase: CDES_05705, CDES_10880, thlA.
* 3-Oxopropanoate <=> 3-Hydroxypropanoate. 3-Hydroxypropanoate + NADP+ <=> 3-Oxopropanoate + NADPH + H+ (R09289, EC 1.1.1.-). Catalysed by 3-hydroxypropanoate dehydrogenase: CDES_13675.
* Propenoyl-CoA <=> Propanoyl-CoA. Propanoyl-CoA + NADP+ <=> Propenoyl-CoA + NADPH + H+ (R00919, EC 1.3.1.-). Catalysed by acrylyl-CoA reductase (NADPH): CDES_11480.
* Propanoyl-CoA <=> (S)-Methylmalonyl-CoA. ATP + Propanoyl-CoA + HCO3- <=> ADP + Orthophosphate + (S)-Methylmalonyl-CoA (R01859, EC 6.4.1.3). Catalysed by acetyl-CoA/propionyl-CoA/long-chain acyl-CoA carboxylase, biotin carboxylase, biotin carboxyl carrier protein: bccA; propionyl-CoA/long-chain acyl-CoA carboxylase carboxyl transferase subunit: CDES_03585, CDES_03590; acyl-CoA carboxylase epsilon subunit: CDES_03580.
* Catechol <=> 2-Hydroxymuconate semialdehyde. Catechol + Oxygen <=> 2-Hydroxymuconate semialdehyde (R00816, EC 1.13.11.2). Catalysed by catechol 2,3-dioxygenase: CDES_09395.
* 4-Methylcatechol <=> 2-Hydroxy-5-methyl-cis,cis-muconic semialdehyde. 4-Methylcatechol + Oxygen <=> 2-Hydroxy-5-methyl-cis,cis-muconic semialdehyde (R05295, EC 1.13.11.2). Catalysed by catechol 2,3-dioxygenase: CDES_09395.
* 2-Oxoglutarate <=> L-Glutamate. L-Glutamate + NADP+ + H2O <=> 2-Oxoglutarate + Ammonia + NADPH + H+ (R00248, EC 1.4.1.13, 1.4.1.4). Catalysed by glutamate dehydrogenase (NADP+): gdh (CDES_09355); glutamate synthase (NADPH) large chain: gltB (CDES_01065); glutamate synthase (NADPH) small chain: gltD (CDES_01070).
* D-Erythrose 4-phosphate + Glycerone phosphate <=> Sedoheptulose 1,7-bisphosphate. Sedoheptulose 1,7-bisphosphate <=> Glycerone phosphate + D-Erythrose 4-phosphate (R01829, EC 4.1.2.13). Catalysed by fructose-bisphosphate aldolase, class II: fba.
* 5'-Methylthioadenosine <=> 5-Methylthio-D-ribose. 5'-Methylthioadenosine + H2O <=> Adenine + 5-Methylthio-D-ribose (R01401, EC 3.2.2.9). Catalysed by adenosylhomocysteine nucleosidase: CDES_12575.
* 5'-Methylthioadenosine <=> S-Methyl-5-thio-D-ribose 1-phosphate. 5'-Methylthioadenosine + Orthophosphate <=> Adenine + S-Methyl-5-thio-D-ribose 1-phosphate (R01402, EC 2.4.2.28). Catalysed by purine-nucleoside/S-methyl-5'-thioadenosine phosphorylase / adenosine deaminase: CDES_09745.
* Uroporphyrinogen III <=> Precorrin 2. 2 S-Adenosyl-L-methionine + Uroporphyrinogen III <=> 2 S-Adenosyl-L-homocysteine + Precorrin 2 (R03194, EC 2.1.1.107). Catalysed by uroporphyrin-III C-methyltransferase: CDES_08960; uroporphyrinogen III methyltransferase / synthase: CDES_02350.
* Sirohydrochlorin <=> Cobalt-sirohydrochlorin. Sirohydrochlorin + Cobalt ion <=> Cobalt-sirohydrochlorin + 2 H+ (R05807, EC 4.99.1.3). Catalysed by sirohydrochlorin cobaltochelatase: CDES_12595.
* Cobalt-dihydro-precorrin 6 <=> Cobalt-precorrin 7. Cobalt-dihydro-precorrin 6 + S-Adenosyl-L-methionine <=> Cobalt-precorrin 7 + S-Adenosyl-L-homocysteine + CO2 (R07774, EC 2.1.1.196). Catalysed by precorrin-6B C5,15-methyltransferase / cobalt-precorrin-6B C5,C15-methyltransferase: cobL (CDES_07170).
* Cobalt-precorrin 7 <=> Cobalt-precorrin 8. Cobalt-precorrin 7 + S-Adenosyl-L-methionine <=> Cobalt-precorrin 8 + S-Adenosyl-L-homocysteine (R07775, EC 2.1.1.289). Catalysed by precorrin-6B C5,15-methyltransferase / cobalt-precorrin-6B C5,C15-methyltransferase: cobL.
* Dolichyl phosphate D-mannose + [Protein]-L-serine <=> (Man)1 (Ser/Thr)1. Dolichyl phosphate D-mannose + [Protein]-L-serine <=> Dolichyl phosphate + G13027 (R07620, EC 2.4.1.109). Catalysed by dolichyl-phosphate-mannose-protein mannosyltransferase: pmt (CDES_04460).
* 5-Aminopentanoate <=> 5-Oxopentanoate. 5-Aminopentanoate + 2-Oxoglutarate <=> 5-Oxopentanoate + L-Glutamate (R02274, EC 2.6.1.48). Catalysed by 4-aminobutyrate aminotransferase / (S)-3-amino-2-methylpropionate transaminase / 5-aminovalerate transaminase: gabT.
* 5-Oxopentanoate <=> Glutarate. 5-Oxopentanoate + NAD+ + H2O <=> Glutarate + NADH + H+ (R02401, EC 1.2.1.20). Catalysed by succinate-semialdehyde dehydrogenase / glutarate-semialdehyde dehydrogenase: gabD, CDES_04295, gabD2.
* Precorrin 6Y <=> Precorrin 8X. 2 S-Adenosyl-L-methionine + Precorrin 6Y <=> 2 S-Adenosyl-L-homocysteine + Precorrin 8X + CO2 (R05149, EC 2.1.1.132). Catalysed by precorrin-6B C5,15-methyltransferase / cobalt-precorrin-6B C5,C15-methyltransferase: cobL.
* D-Glycerate <=> 2-Phospho-D-glycerate. D-Glycerate + ATP <=> 2-Phospho-D-glycerate + ADP (R08572, EC 2.7.1.165). Catalysed by glycerate 2-kinase: CDES_00255, CDES_09360, CDES_13960.
* 2-Phosphoglycolate <=> Glycolate. 2-Phosphoglycolate + H2O <=> Glycolate + Orthophosphate (R01334, EC 3.1.3.18). Catalysed by phosphoglycolate phosphatase: CDES_10150.
* Glycine <=> Ammonia. Glycine + Tetrahydrofolate + NAD+ <=> 5,10-Methylenetetrahydrofolate + Ammonia + CO2 + NADH + H+ (R01221, EC 1.4.1.27). Catalysed by dihydrolipoyl dehydrogenase: lpd.
* 3-Ketoglutaryl-[acp] methyl ester <=> 3-Hydroxyglutaryl-[acp] methyl ester. 3-Ketoglutaryl-[acp] methyl ester + NADPH + H+ <=> 3-Hydroxyglutaryl-[acp] methyl ester + NADP+ (R10116, EC 1.1.1.100). Catalysed by 3-oxoacyl-[acyl-carrier protein] reductase: fabG1, CDES_12865, fabG2.
* 3-Ketopimeloyl-[acp] methyl ester <=> 3-Hydroxypimeloyl-[acp] methyl ester. 3-Ketopimeloyl-[acp] methyl ester + NADPH + H+ <=> 3-Hydroxypimeloyl-[acp] methyl ester + NADP+ (R10120, EC 1.1.1.100). Catalysed by 3-oxoacyl-[acyl-carrier protein] reductase: fabG1, CDES_12865, fabG2.
* 1-Deoxy-D-xylulose 5-phosphate + Iminoglycine + Thiocarboxy-[sulfur-carrier protein] <=> 2-[(2R,5Z)-2-Carboxy-4-methylthiazol-5(2H)-ylidene]ethyl phosphate. 1-Deoxy-D-xylulose 5-phosphate + Iminoglycine + Thiocarboxy-[sulfur-carrier protein] <=> 2-[(2R,5Z)-2-Carboxy-4-methylthiazol-5(2H)-ylidene]ethyl phosphate + Sulfur-carrier protein + 2 H2O (R10247, EC 2.8.1.10). Catalysed by thiazole synthase: thiG (CDES_09185).
* 4-Amino-5-hydroxymethyl-2-methylpyrimidine diphosphate + 2-(2-Carboxy-4-methylthiazol-5-yl)ethyl phosphate <=> Thiamin monophosphate. 4-Amino-5-hydroxymethyl-2-methylpyrimidine diphosphate + 2-(2-Carboxy-4-methylthiazol-5-yl)ethyl phosphate <=> Thiamin monophosphate + Diphosphate + CO2 (R10712, EC 2.5.1.3). Catalysed by thiamine-phosphate pyrophosphorylase: thiE; hydroxymethylpyrimidine kinase / phosphomethylpyrimidine kinase / thiamine-phosphate diphosphorylase: thiED.
* Thiamin monophosphate <=> Thiamin diphosphate. ATP + Thiamin monophosphate <=> ADP + Thiamin diphosphate (R00617, EC 2.7.4.16). Catalysed by thiamine-monophosphate kinase: thiL (CDES_06460).
* 2-Methoxy-6-all-trans-polyprenyl-1,4-benzoquinol <=> 5-Methoxy-2-methyl-3-(all-trans-polyprenyl)benzene-1,4-diol. S-Adenosyl-L-methionine + 2-Methoxy-6-all-trans-polyprenyl-1,4-benzoquinol <=> S-Adenosyl-L-homocysteine + 5-Methoxy-2-methyl-3-(all-trans-polyprenyl)benzene-1,4-diol (R09737, EC 2.1.1.201). Catalysed by demethylmenaquinone methyltransferase / 2-methoxy-6-polyprenyl-1,4-benzoquinol methylase: ubiE.
* UDP-glucose <=> UDP-glucuronate. UDP-glucose + H2O + 2 NAD+ <=> UDP-glucuronate + 2 NADH + 2 H+ (R00286, EC 1.1.1.22). Catalysed by UDPglucose 6-dehydrogenase: CDES_12790.
* D-Xylulose <=> D-Xylulose 5-phosphate. ATP + D-Xylulose <=> ADP + D-Xylulose 5-phosphate (R01639, EC 2.7.1.17). Catalysed by xylulokinase: xylB (CDES_00730).
* Dimethylbenzimidazole <=> N1-(5-Phospho-alpha-D-ribosyl)-5,6-dimethylbenzimidazole. Nicotinate D-ribonucleotide + Dimethylbenzimidazole <=> Nicotinate + N1-(5-Phospho-alpha-D-ribosyl)-5,6-dimethylbenzimidazole + H+ (R04148, EC 2.4.2.21). Catalysed by nicotinate-nucleotide--dimethylbenzimidazole phosphoribosyltransferase: cobT (CDES_09980).
* N1-(5-Phospho-alpha-D-ribosyl)-5,6-dimethylbenzimidazole <=> alpha-Ribazole. N1-(5-Phospho-alpha-D-ribosyl)-5,6-dimethylbenzimidazole + H2O <=> alpha-Ribazole + Orthophosphate (R04594, EC 3.1.3.73). Catalysed by ribonuclease H / adenosylcobalamin/alpha-ribazole phosphatase: CDES_10135.
* Glycine <=> Iminoglycine. Glycine + Oxygen <=> Iminoglycine + Hydrogen peroxide (R07463, EC 1.4.3.19). Catalysed by glycine oxidase: CDES_09175.
* L-Leucine <=> 4-Methyl-2-oxopentanoate. L-Leucine + 2-Oxoglutarate <=> 4-Methyl-2-oxopentanoate + L-Glutamate (R01090, EC 2.6.1.42). Catalysed by branched-chain amino acid aminotransferase: ilvE.
* Pyruvate <=> L-Alanine. L-Alanine + 2-Oxoglutarate <=> Pyruvate + L-Glutamate (R00258, EC 2.6.1.2). Catalysed by alanine-synthesizing transaminase: aspC (CDES_12775).
* Anthraniloyl-CoA <=> 2-Methylquinolin-4-ol. Anthraniloyl-CoA + 2 Malonyl-CoA <=> 2-Methylquinolin-4-ol + 3 CO2 + 3 CoA (R12049, EC 2.3.1.-). Catalysed by acyl carrier protein: CDES_10205.
* Indoleglycerol phosphate <=> Indole. Indoleglycerol phosphate <=> Indole + D-Glyceraldehyde 3-phosphate (R02340, EC 4.2.1.20). Catalysed by tryptophan synthase alpha chain: trpA; tryptophan synthase beta chain: trpB.
* Nitrite <=> Nitric oxide. Nitric oxide + H2O + Ferricytochrome c <=> Nitrite + Ferrocytochrome c + H+ (R00783, EC 1.7.2.1). Catalysed by nitrite reductase (NO-forming): CDES_13245.
* Nitrite <=> Nitric oxide. Nitric oxide + H2O + Oxidized azurin <=> Nitrite + Reduced azurin + H+ (R00785, EC 1.7.2.1). Catalysed by nitrite reductase (NO-forming): CDES_13245.
* L-2-Amino-6-oxoheptanedioate <=> meso-2,6-Diaminoheptanedioate. meso-2,6-Diaminoheptanedioate + NADP+ + H2O <=> L-2-Amino-6-oxoheptanedioate + Ammonia + NADPH + H+ (R02755, EC 1.4.1.16). Catalysed by diaminopimelate dehydrogenase: ddh (CDES_11895).
* 5,10-Methylenetetrahydrofolate <=> 5-Methyltetrahydrofolate. 5-Methyltetrahydrofolate + NAD+ <=> 5,10-Methylenetetrahydrofolate + NADH + H+ (R07168, EC 1.5.1.54). Catalysed by methylenetetrahydrofolate reductase (NADH): CDES_09845.
* 2-Oxo-3-hydroxy-4-phosphobutanoate <=> O-Phospho-4-hydroxy-L-threonine. O-Phospho-4-hydroxy-L-threonine + 2-Oxoglutarate <=> 2-Oxo-3-hydroxy-4-phosphobutanoate + L-Glutamate (R05085, EC 2.6.1.52). Catalysed by phosphoserine aminotransferase: serC.
* 2-Dehydro-3-deoxy-6-phospho-D-gluconate <=> D-Glyceraldehyde 3-phosphate + Pyruvate (R05605, EC 4.1.2.14). Catalysed by 2-dehydro-3-deoxyphosphogluconate aldolase / (4S)-4-hydroxy-2-oxoglutarate aldolase: CDES_00815.
* O-Phospho-L-serine <=> N-[(2S)-2-Amino-2-carboxyethyl]-L-glutamate. O-Phospho-L-serine + L-Glutamate <=> N-[(2S)-2-Amino-2-carboxyethyl]-L-glutamate + Orthophosphate (R11705, EC 2.5.1.140). Catalysed by N-(2-amino-2-carboxyethyl)-L-glutamate synthase: CDES_09650.
* Thiamin monophosphate <=> Thiamine. Thiamin monophosphate + H2O <=> Thiamine + Orthophosphate (R02135, EC 3.1.3.1, 3.1.3.100). Catalysed by alkaline phosphatase: CDES_11175; ribosome biogenesis GTPase / thiamine phosphate phosphatase: CDES_03855.
* Dethiobiotin <=> Biotin. Dethiobiotin + Sulfur donor + 2 S-Adenosyl-L-methionine + 2 e- + 2 H+ <=> Biotin + 2 L-Methionine + 2 5'-Deoxyadenosine (R01078, EC 2.8.1.6). Catalysed by biotin synthase: bioB (CDES_00355).
* L-Threonine <=> 2-Oxobutanoate. L-Threonine <=> 2-Oxobutanoate + Ammonia (R00996, EC 4.3.1.19). Catalysed by threonine dehydratase: ilvA.
* S-Adenosyl-L-homocysteine <=> S-Ribosyl-L-homocysteine. S-Adenosyl-L-homocysteine + H2O <=> S-Ribosyl-L-homocysteine + Adenine (R00194, EC 3.2.2.9). Catalysed by adenosylhomocysteine nucleosidase: CDES_12575.
* Ammonia <=> L-Glutamine. ATP + L-Glutamate + Ammonia <=> ADP + Orthophosphate + L-Glutamine (R00253, EC 6.3.1.2). Catalysed by glutamine synthetase: glnA1 (CDES_10035), glnA2 (CDES_10105).
* (2R)-3-Sulfolactate <=> 3-Sulfopyruvate. (2R)-3-Sulfolactate + NAD+ <=> 3-Sulfopyruvate + NADH + H+ (R07136, EC 1.1.1.37). Catalysed by malate dehydrogenase: mdh.
* 3-Oxopropanoate <=> Acetyl-CoA. 3-Oxopropanoate + CoA + NAD+ <=> Acetyl-CoA + CO2 + NADH + H+ (R00705, EC 1.2.1.18, 1.2.1.27). Catalysed by malonate-semialdehyde dehydrogenase (acetylating) / methylmalonate-semialdehyde dehydrogenase: iolA (CDES_00975), iolA2 (CDES_06410).
* 3-Oxopropanoate <=> Acetyl-CoA. 3-Oxopropanoate + CoA + NADP+ <=> Acetyl-CoA + CO2 + NADPH + H+ (R00706, EC 1.2.1.18). Catalysed by malonate-semialdehyde dehydrogenase (acetylating) / methylmalonate-semialdehyde dehydrogenase: iolA, iolA2.
* O-Phospho-L-homoserine <=> L-Threonine. O-Phospho-L-homoserine + H2O <=> L-Threonine + Orthophosphate (R01466, EC 4.2.3.1). Catalysed by threonine synthase: thrC (CDES_10060).
* Acetoacetate <=> (R)-3-Hydroxybutanoate. (R)-3-Hydroxybutanoate + NAD+ <=> Acetoacetate + NADH + H+ (R01361, EC 1.1.1.30). Catalysed by 3-hydroxybutyrate dehydrogenase: CDES_11300.
* L-Glutamate + L-Cysteine <=> gamma-L-Glutamyl-L-cysteine. ATP + L-Glutamate + L-Cysteine <=> ADP + Orthophosphate + gamma-L-Glutamyl-L-cysteine (R00894, EC 6.3.2.2). Catalysed by glutamate---cysteine ligase / carboxylate-amine ligase: CDES_12320.
* 1D-myo-Inositol 3-phosphate <=> myo-Inositol. 1D-myo-Inositol 3-phosphate + H2O <=> myo-Inositol + Orthophosphate (R01187, EC 3.1.3.25). Catalysed by myo-inositol-1(or 4)-monophosphatase: CDES_08525, CDES_09430.
* Dihydrolipoylprotein <=> Lipoylprotein. Dihydrolipoylprotein + NAD+ <=> Lipoylprotein + NADH + H+ (R03815, EC 1.8.1.4). Catalysed by dihydrolipoyl dehydrogenase: lpd.
* alpha-D-Galactose <=> alpha-D-Galactose 1-phosphate. ATP + alpha-D-Galactose <=> ADP + alpha-D-Galactose 1-phosphate (R01092, EC 2.7.1.6). Catalysed by galactokinase: CDES_10125.
* 1-Acyl-sn-glycerol 3-phosphate <=> Phosphatidate. Phosphatidate + CoA <=> 1-Acyl-sn-glycerol 3-phosphate + Acyl-CoA (R02241, EC 2.3.1.51). Catalysed by 1-acyl-sn-glycerol-3-phosphate acyltransferase: plsC (CDES_09905).
* 1,2-Diacyl-sn-glycerol <=> Triacylglycerol. Triacylglycerol + CoA <=> 1,2-Diacyl-sn-glycerol + Acyl-CoA (R02251, EC 2.3.1.20). Catalysed by diacylglycerol O-acyltransferase / trehalose O-mycolyltransferase / mycolyltransferase Ag85: CDES_12945.
* (S)-1-Pyrroline-5-carboxylate <=> L-Proline. L-Proline + NAD+ <=> (S)-1-Pyrroline-5-carboxylate + NADH + H+ (R01248, EC 1.5.1.2). Catalysed by pyrroline-5-carboxylate reductase: proC.
* Phosphatidate <=> CDP-diacylglycerol. CTP + Phosphatidate <=> Diphosphate + CDP-diacylglycerol (R01799, EC 2.7.7.41). Catalysed by phosphatidate cytidylyltransferase: cdsA (CDES_09075).
* L-Arogenate <=> L-Phenylalanine. L-Arogenate <=> L-Phenylalanine + H2O + CO2 (R00691, EC 4.2.1.51). Catalysed by prephenate dehydratase: pheA.
* Hexadecanoic acid <=> Palmitoyl-CoA. ATP + Hexadecanoic acid + CoA <=> AMP + Palmitoyl-CoA + Diphosphate (R01280, EC 6.2.1.3). Catalysed by long-chain-fatty-acid---CoA ligase: CDES_02210, fadD15 (CDES_10400), CDES_13965.
* D-Ribose 5-phosphate <=> 5-Phospho-alpha-D-ribose 1-diphosphate. ATP + D-Ribose 5-phosphate <=> AMP + 5-Phospho-alpha-D-ribose 1-diphosphate (R01049, EC 2.7.6.1). Catalysed by ribose-phosphate pyrophosphokinase: prs (CDES_04660).
* D-Ribose 5-phosphate + D-Glyceraldehyde 3-phosphate + L-Glutamine <=> Pyridoxal phosphate. D-Ribose 5-phosphate + D-Glyceraldehyde 3-phosphate + L-Glutamine <=> Pyridoxal phosphate + L-Glutamate + 3 H2O + Orthophosphate (R10089, EC 4.3.3.6). Catalysed by pyridoxal 5'-phosphate synthase pdxS subunit: pdxS (CDES_03985); pyridoxal 5'-phosphate synthase pdxT subunit: pdxT (CDES_03990).
* 2-Oxoadipate <=> Glutaryl-CoA. 2-Oxoadipate + CoA + NAD+ <=> Glutaryl-CoA + CO2 + NADH + H+ (R01933, EC 1.2.1.-). Catalysed by dihydrolipoyl dehydrogenase: lpd.
* 3-Dehydroshikimate <=> 3,4-Dihydroxybenzoate. 3-Dehydroshikimate <=> 3,4-Dihydroxybenzoate + H2O (R01627, EC 4.2.1.118). Catalysed by 3-dehydroshikimate dehydratase: CDES_02315.
* Malonyl-[acyl-carrier protein] + Hexadecanoyl-[acp] <=> 3-Oxostearoyl-[acp]. Hexadecanoyl-[acp] + Malonyl-[acyl-carrier protein] <=> 3-Oxostearoyl-[acp] + Acyl-carrier protein + CO2 (R07762, EC 2.3.1.-). Catalysed by fatty acid synthase, bacteria type: CDES_04215, CDES_11295.
* 3-Oxostearoyl-[acp] <=> (3R)-3-Hydroxyoctadecanoyl-[acyl-carrier protein]. 3-Oxostearoyl-[acp] + NADPH + H+ <=> (3R)-3-Hydroxyoctadecanoyl-[acyl-carrier protein] + NADP+ (R07763, EC 1.1.1.100, 2.3.1.-). Catalysed by 3-oxoacyl-[acyl-carrier protein] reductase: fabG1, CDES_12865, fabG2; fatty acid synthase, bacteria type: CDES_04215, CDES_11295.
* (3R)-3-Hydroxyoctadecanoyl-[acyl-carrier protein] <=> (2E)-Octadecenoyl-[acp]. (3R)-3-Hydroxyoctadecanoyl-[acyl-carrier protein] <=> (2E)-Octadecenoyl-[acp] + H2O (R07764, EC 2.3.1.-). Catalysed by fatty acid synthase, bacteria type: CDES_04215, CDES_11295.
* (2E)-Octadecenoyl-[acp] <=> Octadecanoyl-[acyl-carrier protein]. (2E)-Octadecenoyl-[acp] + NADH + H+ <=> Octadecanoyl-[acyl-carrier protein] + NAD+ (R07765, EC 2.3.1.-). Catalysed by fatty acid synthase, bacteria type: CDES_04215, CDES_11295.
* Octanoic acid <=> [Lipoyl-carrier protein E2]-N6-octanoyl-L-lysine. ATP + Octanoic acid + Lipoyl-carrier protein E2 <=> [Lipoyl-carrier protein E2]-N6-octanoyl-L-lysine + AMP + Diphosphate (R12429, EC 6.3.1.20). Catalysed by lipoate---protein ligase: CDES_05185.
* Retinol <=> Retinal. Retinol + NAD+ <=> Retinal + NADH + H+ (R02124, EC 1.1.1.1). Catalysed by alcohol dehydrogenase, propanol-preferring: adh (CDES_12580).
* CoA <=> Acyl-carrier protein. CoA + Apo-[acyl-carrier protein] <=> Adenosine 3',5'-bisphosphate + Acyl-carrier protein (R01625, EC 2.7.8.7). Catalysed by holo-[acyl-carrier protein] synthase: acpS (CDES_11270); enterobactin synthetase component D / holo-[acyl-carrier protein] synthase: CDES_08870.
* Acyl-carrier protein <=> Pantetheine 4'-phosphate. Acyl-carrier protein + H2O <=> Pantetheine 4'-phosphate + Apo-[acyl-carrier protein] (R01623, EC 3.1.4.14). Catalysed by [acyl-carrier-protein] phosphodiesterase: CDES_08875.
* Hexadecanoyl-[acp] <=> Palmitoyl-CoA. Hexadecanoyl-[acp] + CoA <=> Palmitoyl-CoA + Acyl-carrier protein (R10700, EC 2.3.1.-). Catalysed by fatty acid synthase, bacteria type: CDES_04215, CDES_11295.
* Acetoacetyl-CoA <=> Acetoacetate. Succinyl-CoA + Acetoacetate <=> Succinate + Acetoacetyl-CoA (R00410, EC 2.8.3.5). Catalysed by 3-oxoacid CoA-transferase subunit A: scoA1 (CDES_05695), scoA2 (CDES_10870); 3-oxoacid CoA-transferase subunit B: scoB1 (CDES_05700), scoB2 (CDES_10865).
* 3-Oxopropanoate <=> beta-Alanine. beta-Alanine + 2-Oxoglutarate <=> 3-Oxopropanoate + L-Glutamate (R00908, EC 2.6.1.19, 2.6.1.55). Catalysed by 4-aminobutyrate aminotransferase / (S)-3-amino-2-methylpropionate transaminase / 5-aminovalerate transaminase: gabT; taurine---2-oxoglutarate transaminase: CDES_06405, CDES_11080.
* Propanoyl-CoA <=> Propanoyl phosphate. Propanoyl-CoA + Orthophosphate <=> Propanoyl phosphate + CoA (R00921, EC 2.3.1.8). Catalysed by phosphate acetyltransferase: pta.
* 2-Chloro-3-oxoadipate <=> 2,5-Dichloro-4-oxohex-2-enedioate. 2,5-Dichloro-4-oxohex-2-enedioate + 2 NADH + 2 H+ <=> 2-Chloro-3-oxoadipate + Hydrochloric acid + 2 NAD+ (R06848, EC 1.3.1.32). Catalysed by maleylacetate reductase: tftE (CDES_03620).
* Fumarate <=> L-Aspartate. L-Aspartate <=> Fumarate + Ammonia (R00490, EC 4.3.1.1). Catalysed by aspartate ammonia-lyase: aspA1 (CDES_07265), aspA2 (CDES_13155).
* L-Glutamate <=> L-Glutamine. L-Glutamine + H2O <=> L-Glutamate + Ammonia (R00256, EC 3.5.1.2, 6.3.5.5). Catalysed by glutaminase: glsA (CDES_11235); carbamoyl-phosphate synthase large subunit: carB; carbamoyl-phosphate synthase small subunit: carA; phosphoribosylformylglycinamidine synthase subunit PurQ / glutaminase: purQ.
* L-Glutamate <=> D-Glutamate (R00260, EC 5.1.1.3). Catalysed by glutamate racemase: murI (CDES_11350).
* 2-Oxoglutarate <=> L-Glutamate. 2 L-Glutamate + NADP+ <=> L-Glutamine + 2-Oxoglutarate + NADPH + H+ (R00114, EC 1.4.1.13). Catalysed by glutamate synthase (NADPH) large chain: gltB; glutamate synthase (NADPH) small chain: gltD.
* L-Glutamate <=> (S)-1-Pyrroline-5-carboxylate. (S)-1-Pyrroline-5-carboxylate + NAD+ + 2 H2O <=> L-Glutamate + NADH + H+ (R00707, EC 1.2.1.88). Catalysed by RHH-type transcriptional regulator, proline utilization regulon repressor / proline dehydrogenase / delta 1-pyrroline-5-carboxylate dehydrogenase: CDES_00675.
* L-erythro-4-Hydroxyglutamate <=> L-1-Pyrroline-3-hydroxy-5-carboxylate. L-1-Pyrroline-3-hydroxy-5-carboxylate + NAD+ + 2 H2O <=> L-erythro-4-Hydroxyglutamate + NADH + H+ (R04444, EC 1.2.1.88). Catalysed by RHH-type transcriptional regulator, proline utilization regulon repressor / proline dehydrogenase / delta 1-pyrroline-5-carboxylate dehydrogenase: CDES_00675.
* L-erythro-4-Hydroxyglutamate <=> L-1-Pyrroline-3-hydroxy-5-carboxylate. L-1-Pyrroline-3-hydroxy-5-carboxylate + NADP+ + 2 H2O <=> L-erythro-4-Hydroxyglutamate + NADPH + H+ (R04445, EC 1.2.1.88). Catalysed by RHH-type transcriptional regulator, proline utilization regulon repressor / proline dehydrogenase / delta 1-pyrroline-5-carboxylate dehydrogenase: CDES_00675.
* L-erythro-4-Hydroxyglutamate <=> L-4-Hydroxyglutamate semialdehyde. L-erythro-4-Hydroxyglutamate + NADH + H+ <=> L-4-Hydroxyglutamate semialdehyde + NAD+ + H2O (R05051, EC 1.2.1.88). Catalysed by RHH-type transcriptional regulator, proline utilization regulon repressor / proline dehydrogenase / delta 1-pyrroline-5-carboxylate dehydrogenase: CDES_00675.
* Pyridoxine <=> Pyridoxine phosphate. ATP + Pyridoxine <=> ADP + Pyridoxine phosphate (R01909, EC 2.7.1.35). Catalysed by pyridoxine kinase: CDES_04515, CDES_13905, pdxK (CDES_13975).
* Hydroxypyruvate <=> 2-Hydroxy-3-oxopropanoate (R01394, EC 5.3.1.22). Catalysed by hydroxypyruvate isomerase: CDES_09515.
* Pyruvate <=> (S)-Lactate. (S)-Lactate + 2 Ferricytochrome c <=> Pyruvate + 2 Ferrocytochrome c + 2 H+ (R00196, EC 1.1.2.3). Catalysed by L-lactate dehydrogenase (cytochrome): lldD (CDES_13210).
* Acetaldehyde <=> Acetate. Acetaldehyde + NADP+ + H2O <=> Acetate + NADPH + H+ (R00711, EC 1.2.1.-). Catalysed by aldehyde dehydrogenase: aldA (CDES_12545).
* (S)-Lactate <=> Lactoyl-CoA. Lactoyl-CoA + Propanoate <=> (S)-Lactate + Propanoyl-CoA (R01449, EC 2.8.3.1). Catalysed by propionate CoA-transferase: CDES_13945.
* Acetyl phosphate <=> Acetate. Acetyl phosphate + H2O <=> Acetate + Orthophosphate (R00317, EC 3.6.1.7). Catalysed by acylphosphatase: CDES_09315.
* Pyruvate <=> Acetyl-CoA. Pyruvate + CoA + NAD+ <=> Acetyl-CoA + CO2 + NADH + H+ (R00209, EC 1.2.1.104). Catalysed by pyruvate dehydrogenase E1 component: aceE (CDES_10175); dihydrolipoyl dehydrogenase: lpd; pyruvate dehydrogenase E2 component (dihydrolipoyllysine-residue acetyltransferase): aceF (CDES_10005).

This pathway is Metabolic pathways - Corynebacterium deserti.
KEGG pathway cdx01100
